metaCycRxns (SysBioChalmers/RAVEN): drosopterin and aurodrosopterin biosynthesis
Organism: an organism or community that the file does not name
7 reactions.

1. GTP 7,8-8,9-dihydrolase, EC 3.5.4.16
   GTP + H2O → 7,8-Dihydroneopterin 3'-triphosphate + Formate + H+

2. 2-Amino-4-hydroxy-6-(erythro-1,2,3-trihydroxypropyl), EC 4.2.3.12
   7,8-Dihydroneopterin 3'-triphosphate → 6-Pyruvoyltetrahydropterin + Triphosphate + H+

3. pyrimidodiazepine:glutathione-disulfide oxidoreductase, EC 1.5.4.1
   6-Pyruvoyltetrahydropterin + 2 GSH → Pyrimidodiazepine + Oxidized glutathione + H2O

4. RXN-15263
   Pyrimidodiazepine + 7,8-dihydrolumazine → aurodrosopterin + H2O
   Evidence: PMID 19567870

5. RXN-15262
   Pyrimidodiazepine + 7,8-dihydropterin → drosopterin + H2O
   Evidence: PMID 19567870

6. RXN-15260
   6-Pyruvoyltetrahydropterin → 7,8-dihydropterin

7. dihydropterin deaminase, EC 3.5.4.3
   7,8-dihydropterin + H+ + H2O → NH3 + 7,8-dihydrolumazine
   Evidence: PMID 19567870